Pentose and glucuronate interconversions in an organism or community that the file does not name
Subsystem of SRR9206127.asm1 (Gibbons-Lab/2021_microbiome_course_data), a genome-scale metabolic model of an organism or community that the file does not name. It holds 4 reactions and 2 genes.
The model file names no subsystems; reactions are grouped by the subsystem or pathway that their identifiers have in BiGG, VMH, KEGG or MetaCyc, so a group may be only a fragment of its pathway.

1. Alpha-N-arabinofuranosidase (ABFA)
   Alpha-L-Arabinan (3 subunits) + 2 H2O => 3 L-Arabinose  (extracellular space)
   Genes: k141_35_21

2. D-arabinitol transport in via proton symporter (ABTpp2)
   D-Arabitol [extracellular space] + H+ [extracellular space] => D-Arabitol [cytosol] + H+ [cytosol]
   Genes: k141_38_204

3. D-arabitol dehydrogenase (ABTDG), EC 1.1.1.11
   D-Arabitol + NAD+ <=> H+ + NADH + D-Xylulose  (cytosol)

4. D-ribulokinase (D-ribulose) (RBK_Dr), EC 2.7.1.16, 2.7.1.47
   ATP + D-Ribulose => ADP + H+ + D-Ribulose 5-phosphate  (cytosol)

Genes: k141_35_21, k141_38_204